AGORA2 Bacillus cereus MSX D12: Biosynthesis of 12-, 14- and 16-membered macrolides
Organism: Bacillus cereus MSX D12
3 reactions and 2 genes.

reaction | equation | compartment | EC | gene rule | PMID
AAGLYMT: S-Adenosyl-L-methionine: Avermectin B2b aglycone methyltransferase | Avermectin B2b aglycone + S-Adenosyl-L-methionine <=> S-Adenosyl-L-homocysteine + Avermectin A2b aglycone + H+ | cytosol | - | II9_RS21320 or WP_000428849.1 | -
AAMT: S-Adenosyl-L-methionine: Avermectin B1a aglycone methyltransferase | Avermectin B1a aglycone + S-Adenosyl-L-methionine <=> S-Adenosyl-L-homocysteine + Avermectin A1a aglycone + H+ | cytosol | - | II9_RS21320 or WP_000428849.1 | -
AAMTHT: S-Adenosyl-L-methionine:  Avermectin B1b aglycone methyltransferase | Avermectin B1b aglycone + S-Adenosyl-L-methionine <=> S-Adenosyl-L-homocysteine + Avermectin A1b aglycone + H+ | cytosol | - | II9_RS21320 or WP_000428849.1 | -

Genes: II9_RS21320, WP_000428849.1